One subsystem of Path2Models BMID000000140322, a genome-scale metabolic model of Salmonella enteritidis PT4 (strain P125109): 8 reactions and 9 genes.
The model assigns no subsystems; reactions are grouped by the KEGG pathway of their KEGG reaction, so a group may be only a fragment of its pathway. Arrows are two-way because the pipeline did not curate directions.

reaction | equation | compartment | EC | gene rule | PMID
(S)-3-Hydroxybutanoyl-CoA hydro-lyase | H2O + crotonoyl-CoA(4-) <-> (S)-3-hydroxybutanoyl-CoA(4-) | intracellular | 4.2.1.-, 4.2.1.116, 4.2.1.17, 4.2.1.55 | SEN2370 or SEN3777 | -
(S)-3-Hydroxybutanoyl-CoA:NAD+ oxidoreductase | H(+) + NADH(2-) + acetoacetyl-CoA(4-) <-> (S)-3-hydroxybutanoyl-CoA(4-) + NAD(+) | intracellular | 1.1.1.157, 1.1.1.211, 1.1.1.35 | SEN2370 or SEN3777 | -
2-oxoadipate dehydrogenase complex | CoA + 2-oxoadipate(2-) + NAD(+) <-> NADH(2-) + CO(2) + glutaryl-CoA(5-) | intracellular | 1.2.1.52, 1.2.4.2, 1.8.1.4, 2.3.1.61 | SEN0686 | -
3-(indol-3-yl)pyruvate carboxy-lyase [(2-indol-3-yl)acetaldehyde-forming] | H(+) + 3-(indol-3-yl)pyruvate <-> CO(2) + indole-3-acetaldehyde | intracellular | 4.1.1.43, 4.1.1.74 | SEN2391 | -
Acetyl-CoA:acetyl-CoA C-acetyltransferase | CoA + acetoacetyl-CoA(4-) <-> 2 acetyl-CoA(4-) | intracellular | 2.3.1.16, 2.3.1.9 | SEN2862 | -
R02670 | 2 H(+) + 2 hydrogen peroxide + 2 superoxide + Cinnavalininate <-> 2 3-hydroxyanthranilate + 4 dioxygen | intracellular | 1.11.1.21, 1.11.1.6 | SEN1725 or SEN3900 | -
R04293 | H2O + quinolinate(2-) <-> cis,cis-2-amino-3-(3-oxoprop-1-enyl)but-2-enedioate | intracellular | - | - | -
L-Tryptophan:2-oxoglutarate aminotransferase | 2-oxoglutarate + L-tryptophan zwitterion <-> 3-(indol-3-yl)pyruvate + L-glutamate | intracellular | 2.6.1.27 | MetaCyc_GH9O_2512_MONOMER or MetaCyc_GH9O_5222_MONOMER | -

Subsystem: Tryptophan metabolism